One subsystem of AGORA2 Capnocytophaga ochracea F0287, a genome-scale metabolic model of Capnocytophaga ochracea F0287, version 2.01: 55 reactions and 36 genes.

1. Adenylate Kinase, EC 2.7.4.3
   AMP + ATP ⇌ 2 ADP  (cytosol)
   Genes: 873517.3.1151_17.peg

2. adenylate kinase (dTTP)
   AMP + dTTP ⇌ ADP + dTDP  (cytosol)
   Genes: 873517.3.1151_17.peg

3. Adentylate Kinase (GTP), EC 2.7.4.10, 2.7.4.4
   AMP + GTP ⇌ ADP + GDP  (cytosol)
   Genes: 873517.3.1151_17.peg

4. Adenylate Cyclase, EC 4.6.1.1
   ATP → 3,5-cyclic AMP(1-) + Diphosphate  (cytosol)
   Genes: WP_002675536.1 or WP_002675536.1

5. Adenylosuccinate Synthase, EC 6.3.4.4
   L-aspartate + GTP + IMP → N6-(1,2-Dicarboxyethyl)-AMP + GDP + 2 H+ + phosphate  (cytosol)
   Genes: 873517.3.905.peg

6. 3, 5-Bisphosphate Nucleotidase, EC 3.1.3.7, 3.1.3.97
   H2O + adenosine 3,5-bismonophosphate(4-) → AMP + phosphate  (cytosol)

7. CTP Synthase (NH3), EC 6.3.4.2
   ATP + Ammonium + UTP → ADP + CTP + 2 H+ + phosphate  (cytosol)
   Genes: HMPREF1977_RS05005

8. adenylate kinase (CTP)
   AMP + CTP ⇌ ADP + CDP  (cytosol)
   Genes: 873517.3.1151_17.peg

9. Cytidylate Kinase (CMP), EC 2.7.4.14, 2.7.4.25
   ATP + CMP ⇌ ADP + CDP  (cytosol)
   Genes: WP_002675478.1 or HMPREF1977_RS10940

10. Ribonucleoside-Diphosphate Reductase (CDP), EC 1.17.4.1
   CDP + Reduced thioredoxin → dCDP + H2O + Oxidized thioredoxin  (cytosol)
   Genes: HMPREF1977_RS09925 or HMPREF1977_RS02860

11. adenylate kinase (dCTP)
   AMP + dCTP ⇌ ADP + dCDP  (cytosol)
   Genes: 873517.3.1151_17.peg

12. Cytidylate Kinase (dCMP), EC 2.7.4.13, 2.7.4.14, 2.7.4.25
   ATP + dCMP ⇌ ADP + dCDP  (cytosol)
   Genes: HMPREF1977_RS10940 or WP_002675478.1

13. ribonucleoside-triphosphate reductase (CTP), EC 1.17.4.2
   CTP + Reduced thioredoxin → dCTP + H2O + Oxidized thioredoxin  (cytosol)
   Genes: HMPREF1977_RS07365

14. ATPcytidine 5-Phosphotransferase, EC 2.7.1.213, 2.7.1.48
   ATP + Cytidine → ADP + CMP + H+  (cytosol)
   Genes: HMPREF1977_RS03230 or WP_002672209.1

15. cytidine kinase (GTP), EC 2.7.1.213, 2.7.1.48
   Cytidine + GTP → CMP + GDP + H+  (cytosol)
   Genes: HMPREF1977_RS03230 or WP_002672209.1

16. ITPcytidine 5-phosphotransferase, EC 2.7.4.14
   Cytidine + ITP(3-) → CMP + H+ + IDP(3-)  (cytosol)
   Genes: WP_002675478.1 or HMPREF1977_RS10940

17. UTPcytidine 5-phosphotransferase, EC 2.7.1.48
   Cytidine + UTP → CMP + H+ + UDP  (cytosol)
   Genes: WP_002672209.1 or HMPREF1977_RS03230

18. Deoxyuridine Kinase (ATP:Deoxyuridine), EC 2.7.1.145, 2.7.1.21
   ATP + Deoxyuridine → ADP + dUMP + H+  (cytosol)
   Genes: HMPREF1977_RS10550 or WP_002676216.1

19. Thymidylate Synthase, EC 2.1.1.45
   dUMP + 5,10-Methylenetetrahydrofolate → 7,8-Dihydrofolate + dTMP  (cytosol)
   Genes: 873517.3.1861_20.peg

20. DTMP Kinase, EC 2.7.4.12, 2.7.4.13, 2.7.4.9
   ATP + dTMP → ADP + dTDP  (cytosol)
   Genes: WP_002673620.1

21. ATP:dUMP Phosphotransferase, EC 3.2.1.18
   ATP + dUMP ⇌ ADP + dUDP  (cytosol)
   Genes: WP_002672597.1 or HMPREF1977_RS04080

22. adenylate kinase (dUTP)
   AMP + dUTP ⇌ ADP + dUDP  (cytosol)
   Genes: 873517.3.1151_17.peg

23. Deoxyuridine Phosphorylase, EC 2.4.2.1, 2.4.2.2, 2.4.2.3, 2.4.2.4
   Deoxyuridine + phosphate ⇌ 2-Deoxy-D-ribose 1-phosphate + uracil  (cytosol)
   Genes: (HMPREF1977_RS02715 or HMPREF1977_RS02120) or WP_002671979.1

24. IMP Dehydrogenase, EC 1.1.1.205
   H2O + IMP + NAD+ → H+ + NADH + Xanthosine 5-phosphate  (cytosol)
   Genes: 873517.3.167_19.peg

25. GMP Synthase, EC 6.3.5.2
   ATP + L-glutamine + H2O + Xanthosine 5-phosphate → AMP + L-glutamate + GMP + 2 H+ + Diphosphate  (cytosol)
   Genes: 873517.3.560_17.peg

26. Guanylate Kinase (GMP:ATP), EC 2.7.4.8
   ATP + GMP ⇌ ADP + GDP  (cytosol)
   Genes: (WP_002672597.1 or HMPREF1977_RS04080) or (WP_002672597.1 or HMPREF1977_RS04080)

27. guanylate kinase (GMPdATP), EC 2.7.4.8
   dATP + GMP ⇌ dADP + GDP  (cytosol)
   Genes: WP_002672597.1 or HMPREF1977_RS04080

28. adenylate kinase (dATP)
   AMP + dATP ⇌ ADP + dADP  (cytosol)
   Genes: 873517.3.1151_17.peg

29. ATP:AMP Phosphotransferase Ec:2.7.4.11
   ATP + dAMP(2-) ⇌ ADP + dADP  (cytosol)
   Genes: HMPREF1977_RS06790 or WP_002673916.1 or WP_034556353.1

30. 5-Nucleotidase (GMP), EC 3.1.3.5
   GMP + H2O → Guanosine + phosphate  (cytosol)
   Genes: HMPREF1977_RS01910 or HMPREF1977_RS01915

31. 5-Nucleotidase (XMP), EC 3.1.3.5
   H2O + Xanthosine 5-phosphate → phosphate + xanthosine  (cytosol)
   Genes: HMPREF1977_RS01915 or HMPREF1977_RS01910

32. Purine-Nucleoside Phosphorylase (Xanthosine), EC 2.4.2.-, 2.4.2.1
   phosphate + xanthosine ⇌ alpha-D-Ribose 1-phosphate + Xanthine  (cytosol)
   Genes: (HMPREF1977_RS02120 or HMPREF1977_RS02715) or WP_002671979.1

33. Purine-Nucleoside Phosphorylase (Adenosine), EC 2.4.2.1
   Adenosine + phosphate ⇌ Adenine + alpha-D-Ribose 1-phosphate  (cytosol)
   Genes: (HMPREF1977_RS02715 or HMPREF1977_RS02120) or WP_002671979.1

34. ATP:nucleoside-phosphate phosphotransferase
   ATP + Nucleoside phosphate ⇌ ADP + Nucleoside diphosphate  (cytosol)
   Genes: WP_002672597.1 or HMPREF1977_RS04080

35. 5-Nucleotidase (AMP), EC 3.1.3.5
   AMP + H2O → Adenosine + phosphate  (cytosol)
   Genes: HMPREF1977_RS01915 or HMPREF1977_RS01910

36. Adenosine Kinase, EC 2.7.1.20, 2.7.1.74
   Adenosine + ATP → ADP + AMP + H+  (cytosol)
   Genes: HMPREF1977_RS11000 or WP_002675508.1

37. guanosine-3,5-bis(diphosphate) 3-diphosphatase, EC 3.1.7.2
   H2O + Guanosine 3,5-bis(diphosphate) → GDP + Diphosphate  (cytosol)
   Genes: HMPREF1977_RS04250

38. Ribonucleoside-Diphosphate Reductase (ADP), EC 1.17.4.1
   ADP + Reduced thioredoxin → dADP + H2O + Oxidized thioredoxin  (cytosol)
   Genes: HMPREF1977_RS09925 or HMPREF1977_RS02860

39. Ribonucleoside-Diphosphate Reductase (GDP), EC 1.17.4.1
   GDP + Reduced thioredoxin → dGDP + H2O + Oxidized thioredoxin  (cytosol)
   Genes: HMPREF1977_RS09925 or HMPREF1977_RS02860

40. adenylate kinase (dGTP)
   AMP + dGTP ⇌ ADP + dGDP  (cytosol)
   Genes: 873517.3.1151_17.peg

41. Deoxyguanylate Kinase (dGMP:ATP), EC 2.7.4.12, 2.7.4.13, 2.7.4.8
   ATP + dGMP ⇌ ADP + dGDP  (cytosol)
   Genes: (WP_002672597.1 or HMPREF1977_RS04080) or WP_002673620.1 or (WP_002672597.1 or HMPREF1977_RS04080)

42. Ribonucleoside-Diphosphate Reductase (UDP), EC 1.17.4.1
   Reduced thioredoxin + UDP → dUDP + H2O + Oxidized thioredoxin  (cytosol)
   Genes: HMPREF1977_RS09925 or HMPREF1977_RS02860

43. ribonucleoside-triphosphate reductase (ATP), EC 1.17.4.2
   ATP + Reduced thioredoxin → dATP + H2O + Oxidized thioredoxin  (cytosol)
   Genes: HMPREF1977_RS07365

44. ribonucleoside-triphosphate reductase (GTP), EC 1.17.4.2
   GTP + Reduced thioredoxin → dGTP + H2O + Oxidized thioredoxin  (cytosol)
   Genes: HMPREF1977_RS07365

45. Nucleoside triphosphate tripolyhydrolase, EC 3.1.5.1
   dGTP + H2O → Deoxyguanosine + triphosphate(5-)  (cytosol)
   Genes: HMPREF1977_RS00260 or HMPREF1977_RS01715

46. ATP:Deoxyguanosine 5-Phosphotransferase, EC 2.7.1.113
   ATP + Deoxyguanosine → ADP + dGMP + H+  (cytosol)
   Genes: ((HMPREF1977_RS00980 or HMPREF1977_RS00765) and (HMPREF1977_RS00980 or HMPREF1977_RS00765)) or (HMPREF1977_RS00765 or HMPREF1977_RS00980)

47. 5-Nucleotidase (dGMP), EC 3.1.3.5, 3.1.3.89
   dGMP + H2O → Deoxyguanosine + phosphate  (cytosol)
   Genes: HMPREF1977_RS01915 or HMPREF1977_RS01910

48. adenylate kinase (Inorganic triphosphate), EC 2.7.4.3
   AMP + triphosphate(5-) ⇌ ADP + Diphosphate  (cytosol)
   Genes: HMPREF1977_RS06790 or WP_002673916.1 or WP_034556353.1

49. ribonucleoside-triphosphate reductase (UTP), EC 1.17.4.2
   Reduced thioredoxin + UTP → dUTP + H2O + Oxidized thioredoxin  (cytosol)
   Genes: HMPREF1977_RS07365

50. Sulfate Adenylyltransferase, EC 2.7.7.4
   ATP + H+ + sulfate → 5-adenylyl sulfate(2-) + Diphosphate  (cytosol)
   Genes: 873517.3.1487_10.peg or 873517.3.399_9.peg

51. Thymidine Kinase (ATP:Thymidine), EC 2.7.1.145, 2.7.1.21
   ATP + Thymidine → ADP + dTMP + H+  (cytosol)
   Genes: WP_002676216.1 or HMPREF1977_RS10550

52. UMP Kinase, EC 2.7.4.14, 2.7.4.22, 2.7.4.4
   ATP + UMP ⇌ ADP + UDP  (cytosol)
   Genes: (WP_034556353.1 or WP_002673916.1 or HMPREF1977_RS06790) or (WP_002672597.1 or HMPREF1977_RS04080)

53. Uridine triphosphate:AMP phosphotransferase, EC 2.7.4.10
   AMP + UTP ⇌ ADP + UDP  (cytosol)
   Genes: 873517.3.1151_17.peg

54. Deoxyadenosine Kinase, EC 2.7.1.145, 2.7.1.74, 2.7.1.76
   ATP + 2-deoxyadenosine → ADP + dAMP(2-) + H+  (cytosol)
   Genes: (HMPREF1977_RS00765 or HMPREF1977_RS00980) and (HMPREF1977_RS00980 or HMPREF1977_RS00765)

55. 5-Nucleotidase (dAMP), EC 3.1.3.5, 3.1.3.89
   dAMP(2-) + H2O → 2-deoxyadenosine + phosphate  (cytosol)
   Genes: HMPREF1977_RS01915 or HMPREF1977_RS01910

Subsystem: Nucleotide interconversion